Glyoxylate and dicarboxylate metabolism in an organism or community that the file does not name
Subsystem of SRR9220104.asm1 (Gibbons-Lab/2021_microbiome_course_data), a genome-scale metabolic model of an organism or community that the file does not name. It holds 5 reactions and 12 genes.
The model file names no subsystems; reactions are grouped by the subsystem or pathway that their identifiers have in BiGG, VMH, KEGG or MetaCyc, so a group may be only a fragment of its pathway.

1. 2-dehydro-3-deoxy-phosphogluconate aldolase, EC 4.1.3.16, 4.1.3.42
   4 Hydroxy 2 oxoglutarate ⇌ Glyoxylate + Pyruvate  (cytosol)
   Genes: k141_374_138 or k141_442_148

2. Glyoxylate oxidase
   Glyoxylate + H2O + NAD+ → 2 H+ + NADH + Oxalate  (cytosol)
   Genes: k141_440_66

3. Glycolate oxidase, EC 1.1.3.15
   Glycolate + O2 → Glyoxylate + Hydrogen peroxide  (cytosol)
   Genes: k141_605_93 or (k141_605_91 and k141_605_92) or (k141_605_91 and k141_605_92 and k141_605_93)

4. (3R)-3-Hydroxybutanoyl-CoA hydro-lyase, EC 4.2.1.55
   (R)-3-Hydroxybutyryl-CoA ⇌ Crotonoyl-CoA + H2O  (cytosol)
   Genes: k141_251_227 or k141_251_228 or k141_440_58 or k141_440_64

5. Tartronate semialdehyde reductase (NADP)
   2-Hydroxy-3-oxopropanoate + H+ + NADPH → (R)-Glycerate + NADP+  (cytosol)
   Genes: k141_521_7 or k141_605_234

Genes: k141_374_138, k141_442_148, k141_440_66, k141_605_93, k141_605_91, k141_605_92, k141_251_227, k141_251_228, k141_440_58, k141_440_64, k141_521_7, k141_605_234